5'-deoxyadenosine degradation II in an organism or community that the file does not name
Subsystem of SGB_006 (petemeng/metagenomics-best-practices), a genome-scale metabolic model of an organism or community that the file does not name. It holds 4 reactions and 1 gene.

1. S-Adenosyl-L-homocysteine homocysteinylribohydrolase (rxn00143_c0), EC 3.2.2.9
   H2O + S-Adenosyl-homocysteine <-> Adenine + S-Ribosylhomocysteine  (cytosol)
   Genes: SGB_006__k141_42138_2

2. Methylthioadenosine methylthioribohydrolase (rxn01021_c0), EC 3.2.2.9
   H2O + 5-Methylthioadenosine <-> Adenine + 5-Methylthio-D-ribose  (cytosol)
   Genes: SGB_006__k141_42138_2

3. 5'-deoxyadenosine nuclosidase (rxn08013_c0), EC 3.2.2.9
   H2O + 5'-Deoxyadenosine <-> Adenine + 5'-deoxyribose  (cytosol)
   Genes: SGB_006__k141_42138_2

4. 5'-deoxyadenosine nuclosidase (rxn13649_c0), EC 3.2.2.9
   H2O + 5'-Deoxyadenosine <-> Adenine + 5-Deoxy-D-ribose  (cytosol)
   Genes: SGB_006__k141_42138_2